Lysine degradation in [Ruminococcus] sp. Marseille-P328 & Blautia sp. 2789STDY5608844 & sp. 2789STDY5608844 (metagenomic species pangenome msp_0208)
Subsystem of Gut microbiome atlas model msp_0208, a genome-scale metabolic model of [Ruminococcus] sp. Marseille-P328 & Blautia sp. 2789STDY5608844 & sp. 2789STDY5608844 (metagenomic species pangenome msp_0208). It holds 3 reactions.
The model file names no subsystems; reactions are grouped by the subsystem or pathway that their identifiers have in BiGG, VMH, KEGG or MetaCyc, so a group may be only a fragment of its pathway.

1. L-Lysine carboxy-lyase (rxn00322), EC 4.1.1.18
   L-Lysine + H+ → CO2 + Cadaverine  (cytosol)

2. L-3-Aminobutyryl-CoA ammonia-lyase (rxn02170), EC 4.3.1.14
   L-3-Aminobutyryl-CoA → NH3 + Crotonyl-CoA  (cytosol)

3. 4-Trimethylammoniobutanal:NAD+ 1-oxidoreductase (rxn02350), EC 1.2.1.3, 1.2.1.47
   H2O + NAD + 4-Trimethylammoniobutanal → NADH + 2 H+ + gamma-butyrobetaine  (cytosol)